# Non-homologous end-joining - Novosphingobium sp. Gsoil 351
KEGG pathway nog03450
Organism: Novosphingobium sp. Gsoil 351 (Prokaryotes > Bacteria > Alphaproteobacteria > Novosphingobium)
Derived from the reference map by orthology, which does not show that the pathway is active here.
Only part of this genome's gene assignments is listed here.
Class: Genetic Information Processing > Replication and repair

Genes:
  ligD (GKE62_16650): DNA ligase D [K01971; EC 6.5.1.1]
